Rhodosporidium toruloides-GEM_v1.3.0 (ranaabarghout/kinGEMs): Selenocompound metabolism
Organism: Rhodotorula toruloides NP11
11 reactions and 11 genes.
The model file names no subsystems; reactions are grouped by the subsystem or pathway that their identifiers have in BiGG, VMH, KEGG or MetaCyc, so a group may be only a fragment of its pathway.

1. methionyl-tRNA synthetase, EC 6.1.1.10
   ATP + L-methionine + tRNA(Met) → AMP + diphosphate + Met-tRNA(Met)  (mitochondrion)
   Genes: RHTO_03139
   KEGG R03659; MetaNetX MNXR101488;MNXR125385
   Note: Included by getModelFromHomology

2. sulfate adenylyltransferase, EC 2.7.7.4
   ATP + H+ + sulphate → 5'-adenylyl sulfate + diphosphate  (cytoplasm)
   Genes: RHTO_04408
   Rhea 18133; KEGG R00529; MetaNetX MNXR104240
   Note: Included by getModelFromHomology

3. thioredoxin reductase (NADPH), EC 1.8.1.9
   H+ + NADPH + TRX1 disulphide → NADP(+) + TRX1  (cytoplasm)
   Genes: (RHTO_06693 and RHTO_03771) or RHTO_06693
   KEGG R02016; MetaNetX MNXR104766
   Note: Included by getModelFromHomology

4. thioredoxin reductase (NADPH), EC 1.8.1.7, 1.8.1.9
   H+ + NADPH + TRX1 disulphide → NADP(+) + TRX1  (mitochondrion)
   Genes: (RHTO_05321 and RHTO_06693) or (RHTO_05321 and RHTO_03104)
   KEGG R02016; MetaNetX MNXR104766
   Note: Included by getModelFromHomology

5. 5-methyltetrahydropteroyltriglutamate-homocysteine S-methyltransferase, EC 2.1.1.14
   5-methyltetrahydropteroyltri-L-glutamic acid + L-homocysteine → L-methionine + tetrahydropteroyltri-L-glutamic acid  (cytoplasm)
   Genes: RHTO_07691
   Rhea 21196; KEGG R04405; MetaNetX MNXR101555;MNXR138611
   Note: Included by getModelFromHomology

6. methionyl-tRNA synthetase, EC 6.1.1.10
   ATP + L-methionine + tRNA(Met) → AMP + diphosphate + Met-tRNA(Met)  (cytoplasm)
   Genes: RHTO_06168
   KEGG R03659; MetaNetX MNXR101488;MNXR125385
   Note: Included by getModelFromHomology

7. cystathionine b-lyase, EC 4.4.1.8
   H2O + L-cystathionine → ammonium + L-homocysteine + pyruvate  (cytoplasm)
   Genes: RHTO_02122
   Rhea 13965; KEGG R01286; MetaNetX MNXR132627;MNXR138161;MNXR141666
   Note: Included by getModelFromHomology

8. methionine synthase, EC 2.1.1.14
   5-methyltetrahydrofolate + L-homocysteine → H+ + L-methionine + THF  (cytoplasm)
   Genes: RHTO_07691
   Rhea 11172; KEGG R00946; MetaNetX MNXR138591;MNXR139019;MNXR141853
   Note: Included by getModelFromHomology

9. cystathionine g-lyase, EC 4.4.1.1
   H2O + L-cystathionine → 2-oxobutanoate + ammonium + L-cysteine  (cytoplasm)
   Genes: RHTO_01498 or RHTO_02122
   Rhea 14005; KEGG R01001; MetaNetX MNXR97012;MNXR134246
   Note: Included by getModelFromHomology

10. cystathionine gamma-synthase, EC 2.5.1.48
   L-cysteine + O-acetyl-L-homoserine → acetate + H+ + L-cystathionine  (cytoplasm)
   Genes: RHTO_00815
   Rhea 30931; KEGG R03217; MetaNetX MNXR95637;MNXR134353
   Note: Included by getModelFromHomology

11. O-succinylhomoserine lyase (L-cysteine), EC 4.4.1.1
   L-cysteine + O-succinyl-L-homoserine → H+ + L-cystathionine + succinate  (cytoplasm)
   Genes: RHTO_00815 or RHTO_01498 or RHTO_02122
   Rhea 20397; KEGG R03260;R02508; MetaNetX MNXR104380;MNXR107552
   Note: Included by getModelFromHomology